One subsystem of EMBL GEMs Chlorobium phaeobacteroides BS1, a genome-scale metabolic model of Chlorobium phaeobacteroides BS1: 20 reactions and 21 genes.
The model file names no subsystems; reactions are grouped by the subsystem or pathway that their identifiers have in BiGG, VMH, KEGG or MetaCyc, so a group may be only a fragment of its pathway.

- Ethanol + NADP+ <-> Acetaldehyde + H+ + NADPH in the cytosol. Alcohol dehydrogenase (ethanol, NADP) (EC 1.1.1.1, 1.1.1.184, 1.1.1.2), encoded by WP_012474509.1.
- D-Glycerate 2-phosphate <-> H2O + Phosphoenolpyruvate in the cytosol. Enolase (EC 4.2.1.11), encoded by WP_012473769.1.
- ADP + H+ + Phosphoenolpyruvate -> ATP + Pyruvate in the cytosol. Pyruvate kinase (EC 2.7.1.40), encoded by WP_012473643.1.
- CoA + Pyruvate + 2 Oxidized ferredoxin -> Acetyl-CoA + CO2 + H+ + 2 Reduced ferredoxin in the cytosol. Pyruvate-ferredoxin oxidoreductase (EC 1.2.7.1, 1.2.7.11), encoded by WP_012474039.1.
- NAD+ + Dihydrolipolprotein -> H+ + NADH + Lipoylprotein in the cytosol. Glycine-cleavage complex (EC 1.8.1.4), encoded by WP_012474473.1.
- ATP + D-Glucose -> ADP + D-Glucose 6-phosphate + H+ in the cytosol. Hexokinase (D-glucose:ATP) (EC 2.7.1.2), encoded by WP_012475609.1.
- D-Glucose 6-phosphate <-> D-Fructose 6-phosphate in the cytosol. Glucose-6-phosphate isomerase (EC 5.3.1.9), encoded by WP_012474565.1.
- D-Fructose 6-phosphate <-> Dihydroxyacetone + Glyceraldehyde 3-phosphate in the cytosol. Fructose 6-phosphate aldolase (EC 4.1.2), no gene assigned.
- D-Fructose 1,6-bisphosphate <-> Dihydroxyacetone phosphate + Glyceraldehyde 3-phosphate in the cytosol. Fructose-bisphosphate aldolase (EC 4.1.2.13), encoded by WP_012475385.1 or WP_041471317.1.
- Dihydroxyacetone phosphate <-> Glyceraldehyde 3-phosphate in the cytosol. Triose-phosphate isomerase (EC 5.3.1.1), encoded by WP_012474341.1 or WP_012475885.1.
- Glyceraldehyde 3-phosphate + NAD+ + Phosphate <-> 3-Phospho-D-glyceroyl phosphate + H+ + NADH in the cytosol. Glyceraldehyde-3-phosphate dehydrogenase (EC 1.2.1.59), encoded by WP_012474296.1.
- 3-Phospho-D-glyceroyl phosphate + H+ + NADPH -> Glyceraldehyde 3-phosphate + NADP+ + Phosphate in the cytosol. Glyceraldehyde-3-phosphate dehydrogenase (NAD(P)+) (phosphorylating) (EC 1.2.1.59), encoded by WP_012474296.1.
- 3-Phospho-D-glycerate + ATP <-> 3-Phospho-D-glyceroyl phosphate + ADP in the cytosol. Phosphoglycerate kinase (EC 2.7.2.3), encoded by WP_012475885.1.
- ATP + D-Fructose 6-phosphate -> ADP + D-Fructose 1,6-bisphosphate + H+ in the cytosol. Phosphofructokinase (EC 2.7.1.11), encoded by WP_012474058.1.
- D-Fructose 1,6-bisphosphate + H2O -> D-Fructose 6-phosphate + Phosphate in the cytosol. Fructose-bisphosphatase (EC 3.1.3.11), encoded by WP_012474362.1 or WP_012475191.1.
- GTP + Oxaloacetate -> CO2 + GDP + Phosphoenolpyruvate in the cytosol. PEPCK re (EC 4.1.1.32), encoded by WP_041471209.1.
- D-Glycerate 2-phosphate <-> 3-Phospho-D-glycerate in the cytosol. Phosphoglycerate mutase (EC 5.4.2.12), encoded by WP_012474119.1 or WP_012475793.1.
- Glycogen + Phosphate -> D-Glucose 1-phosphate in the cytosol. Glycogen phosphorylase, encoded by WP_012474065.1.
- ATP + D-Glucose 1-phosphate + H+ -> ADPglucose + Diphosphate in the cytosol. Glucose-1-phosphate adenylyltransferase (EC 2.7.7.27), no gene assigned.
- ADPglucose -> ADP + Glycogen + H+ in the cytosol. Glycogen synthase (ADPGlc) (EC 2.4.1.21), encoded by WP_012475216.1 or WP_012475614.1.

Genes: WP_012474509.1, WP_012473769.1, WP_012475385.1, WP_041471317.1, WP_012474362.1, WP_012475191.1, WP_012474296.1, WP_012474473.1, WP_012474065.1, WP_012475216.1, WP_012475614.1, WP_012475609.1, WP_041471209.1, WP_012474058.1, WP_012474565.1, WP_012475885.1, WP_012474119.1, WP_012475793.1, WP_012474039.1, WP_012473643.1, WP_012474341.1

Subsystem: Glycolysis / Gluconeogenesis